One subsystem of GCA_003086375-draft (mjrimon/Sulfolobus-panGEM), a genome-scale metabolic model of an organism or community that the file does not name: 45 reactions and 2 genes.

reaction | equation | compartment | EC | gene rule | PMID
Butanoate:CoA ligase (AMP-forming) | ATP + CoA + Butyrate → H+ + AMP + PPi + Butyryl-CoA | cytosol | 6.2.1.2, 6.2.1.3 | PVU70604.1 | -
Palmitate:CoA ligase (AMP-forming) | ATP + CoA + Palmitate → H+ + AMP + PPi + Palmitoyl-CoA | cytosol | 6.2.1.2, 6.2.1.3 | PVU70604.1 | -
FACOAL140(ISO) | ATP + CoA + fa1 → AMP + PPi + fa1coa | cytosol | 6.2.1.2, 6.2.1.3 | PVU70604.1 | -
FACOAL150(anteiso) | ATP + CoA + fa4 → AMP + PPi + fa4coa | cytosol | 6.2.1.2, 6.2.1.3 | PVU70604.1 | -
FACOAL150(ISO) | ATP + CoA + fa3 → AMP + PPi + fa3coa | cytosol | 6.2.1.2, 6.2.1.3 | PVU70604.1 | -
FACOAL160(ISO) | ATP + CoA + fa6 → AMP + PPi + fa6coa | cytosol | 6.2.1.2, 6.2.1.3 | PVU70604.1 | -
FACOAL170(anteiso) | ATP + CoA + fa12 → AMP + PPi + fa12coa | cytosol | 6.2.1.2, 6.2.1.3 | PVU70604.1 | -
FACOAL170(ISO) | ATP + CoA + fa11 → AMP + PPi + fa11coa | cytosol | 6.2.1.2, 6.2.1.3 | PVU70604.1 | -
(3R)-3-Hydroxypalmitoyl-[acyl-carrier-protein]:NADP+ oxidoreductase | NADP + R-3-hydroxypalmitoyl-acyl-carrierprotein- ⇌ H+ + NADPH + 3-oxohexadecanoyl-acp | cytosol | 1.1.1.100 | PVU70797.1 | -
(3R)-3-Hydroxyhexanoyl-[acyl-carrier-protein]:NADP+ oxidoreductase | NADP + D-3-Hydroxyhexanoyl-[acp] ⇌ H+ + NADPH + 3-Oxohexanoyl-[acp] | cytosol | 1.1.1.100 | PVU70797.1 | -
(3R)-3-Hydroxydecanoyl-[acyl-carrier-protein]:NADP+ oxidoreductase | H+ + NADPH + 3-oxodecanoyl-acp → NADP + (R)-3-Hydroxydecanoyl-[acyl-carrier protein] | cytosol | 1.1.1.100 | PVU70797.1 | -
(3R)-3-Hydroxybutanoyl-[acyl-carrier protein]:NADP+ oxidoreductase | NADP + (R)-3-Hydroxybutanoyl-[acyl-carrier protein] ⇌ H+ + NADPH + Acetoacetyl-ACP | cytosol | 1.1.1.100 | PVU70797.1 | -
(3R)-3-Hydroxydodecanoyl-[acyl-carrier-protein]:NADP+ oxidoreductase | NADP + D-3-Hydroxydodecanoyl-[acp] ⇌ H+ + NADPH + 3-oxododecanoyl-acp | cytosol | 1.1.1.100 | PVU70797.1 | -
(3R)-3-Hydroxyoctanoyl-[acyl-carrier-protein]:NADP+ oxidoreductase | NADP + (R)-3-Hydroxyoctanoyl-[acyl-carrier protein] ⇌ H+ + NADPH + 3-oxooctanoyl-acp | cytosol | 1.1.1.100 | PVU70797.1 | -
(3R)-3-Hydroxytetradecanoyl-[acyl-carrier-protein]:NADP+ oxidoreductase | NADP + HMA ⇌ H+ + NADPH + 3-oxotetradecanoyl-acp | cytosol | 1.1.1.100 | PVU70797.1 | -
acyl-coenzyme A ligase | ATP + CoA + Myristic acid → H+ + AMP + PPi + Myristoyl-CoA | cytosol | 6.2.1.2, 6.2.1.3 | PVU70604.1 | -
3-oxoacyl-[acyl-carrier-protein] reductase (n-C12:1) | H+ + NADPH + 3-oxo-cis-dodec-5-enoyl-[acyl-carrier protein] ⇌ NADP + (R)-3-hydroxy-cis-dodec-5-enoyl-[acyl-carrier protein] | cytosol | 1.1.1.100 | PVU70797.1 | -
3-oxoacyl-[acyl-carrier-protein] reductase (n-C14:1) | H+ + NADPH + 3-oxo-cis-myristol-7-eoyl-[acyl-carrier protein] ⇌ NADP + (R)-3-hydroxy-cis-myristol-7-eoyl-[acyl-carrier protein] | cytosol | 1.1.1.100 | PVU70797.1 | -
3-oxoacyl-[acyl-carrier-protein] reductase (n-C16:1) | H+ + NADPH + 3-oxo-cis-palm-9-eoyl-[acyl-carrier protein] ⇌ NADP + (R)-3-hydroxy-cis-palm-9-eoyl-[acyl-carrier protein] | cytosol | 1.1.1.100 | PVU70797.1 | -
3-oxoacyl-[acyl-carrier-protein] reductase (n-C18:0) | H+ + NADPH + 3-Oxooctadecanoyl-[acyl-carrier protein] ⇌ NADP + R-3-Hydroxyoctadecanoyl-acyl-carrierprotein- | cytosol | 1.1.1.100 | PVU70797.1 | -
3-oxoacyl-[acyl-carrier-protein] reductase (n-C18:1) | H+ + NADPH + 3-oxo-cis-vacc-11-enoyl-[acyl-carrier protein] ⇌ NADP + (R)-3-hydroxy-cis-vacc-11-enoyl-[acyl-carrier protein] | cytosol | 1.1.1.100 | PVU70797.1 | -
fatty-acid-CoA ligase (decanoate transport via vectoral Co-A coupling) | ATP [cytosol] + CoA [cytosol] + H+ [extracellular space] + Decanoate [extracellular space] → 2 H+ [cytosol] + AMP [cytosol] + PPi [cytosol] + Decanoyl-CoA [cytosol] | several | 6.2.1.2, 6.2.1.3 | PVU70604.1 | -
fatty-acid-CoA ligase (dodecanoate transport via vectoral Co-A coupling) | ATP [cytosol] + CoA [cytosol] + H+ [extracellular space] + ddca [extracellular space] → 2 H+ [cytosol] + AMP [cytosol] + PPi [cytosol] + Lauroyl-CoA [cytosol] | several | 6.2.1.2, 6.2.1.3 | PVU70604.1 | -
fatty-acid-CoA ligase (tetradecanoate transport via vectoral Co-A coupling) | ATP [cytosol] + CoA [cytosol] + H+ [extracellular space] + Myristic acid [extracellular space] → 2 H+ [cytosol] + AMP [cytosol] + PPi [cytosol] + Myristoyl-CoA [cytosol] | several | 6.2.1.2, 6.2.1.3 | PVU70604.1 | -
fatty-acid-CoA ligase (tetradecenoate transport via vectoral Co-A coupling) | ATP [cytosol] + CoA [cytosol] + H+ [extracellular space] + tetradecenoate [extracellular space] → H+ [cytosol] + AMP [cytosol] + PPi [cytosol] + Tetradecenoyl-CoA [cytosol] | several | 6.2.1.2, 6.2.1.3 | PVU70604.1 | -
fatty-acid-CoA ligase (hexadecanoate transport via vectoral Co-A coupling) | ATP [cytosol] + CoA [cytosol] + H+ [extracellular space] + Palmitate [extracellular space] → 2 H+ [cytosol] + AMP [cytosol] + PPi [cytosol] + Palmitoyl-CoA [cytosol] | several | 6.2.1.2, 6.2.1.3 | PVU70604.1 | -
fatty-acid-CoA ligase (hexadecenoate transport via vectoral Co-A coupling) | ATP [cytosol] + CoA [cytosol] + H+ [extracellular space] + hexadecenoate [extracellular space] → H+ [cytosol] + AMP [cytosol] + PPi [cytosol] + Hexadecenoyl-CoA [cytosol] | several | 6.2.1.2, 6.2.1.3 | PVU70604.1 | -
fatty-acid-CoA ligase (octadecanoate transport via vectoral Co-A coupling) | ATP [cytosol] + CoA [cytosol] + H+ [extracellular space] + ocdca [extracellular space] → 2 H+ [cytosol] + AMP [cytosol] + PPi [cytosol] + strcoa [cytosol] | several | 6.2.1.2, 6.2.1.3 | PVU70604.1 | -
fatty-acid-CoA ligase (octadecenoate transport via vectoral Co-A coupling) | ATP [cytosol] + CoA [cytosol] + H+ [extracellular space] + octadecenoate [extracellular space] → H+ [cytosol] + AMP [cytosol] + PPi [cytosol] + Octadecenoyl-CoA [cytosol] | several | 6.2.1.2, 6.2.1.3 | PVU70604.1 | -
fatty-acid-CoA ligase (hexanoate transport via vectoral Co-A coupling) | ATP [cytosol] + CoA [cytosol] + H+ [extracellular space] + Hexanoate [extracellular space] → 2 H+ [cytosol] + AMP [cytosol] + PPi [cytosol] + Hexanoyl-CoA [cytosol] | several | 6.2.1.2, 6.2.1.3 | PVU70604.1 | -
fatty-acid-CoA ligase (octanoate transport via vectoral Co-A coupling) | ATP [cytosol] + CoA [cytosol] + H+ [extracellular space] + octanoate [extracellular space] → 2 H+ [cytosol] + AMP [cytosol] + PPi [cytosol] + Octanoyl-CoA [cytosol] | several | 6.2.1.2, 6.2.1.3 | PVU70604.1 | -
octanoyl-CoA ligase | ATP + CoA + octanoate → H+ + AMP + PPi + Octanoyl-CoA | cytosol | 6.2.1.2, 6.2.1.3 | PVU70604.1 | -
fatty-acid--CoA ligase (octadecynoate) | ATP + CoA + octadecynoate → AMP + PPi + Octadecynoyl-CoA | cytosol | 6.2.1.2, 6.2.1.3 | PVU70604.1 | -
acyl-coenzyme A ligase | ATP + CoA + ocdca → H+ + AMP + PPi + strcoa | cytosol | 6.2.1.2, 6.2.1.3 | PVU70604.1 | -
acyl-coenzyme A ligase | ATP + CoA + ddca → H+ + AMP + PPi + Lauroyl-CoA | cytosol | 6.2.1.2, 6.2.1.3 | PVU70604.1 | -
fatty-acid--CoA ligase (decanoate), peroxisomal | ATP + CoA + Decanoate → H+ + AMP + PPi + Decanoyl-CoA | cytosol | 6.2.1.2, 6.2.1.3 | PVU70604.1 | -
fatty-acid--CoA ligase (Iso-C16:1) | ATP + CoA + Fatty acid (Iso-C16:1) ⇌ H+ + AMP + PPi + Iso-C16:1 CoA | cytosol | 6.2.1.2, 6.2.1.3 | PVU70604.1 | -
fatty-acid--CoA ligase (anteiso-C17:1) | ATP + CoA + Fatty acid (Anteiso-C17:1) ⇌ H+ + AMP + PPi + Anteiso-C17:1 CoA | cytosol | 6.2.1.2, 6.2.1.3 | PVU70604.1 | -
fatty-acid--CoA ligase (Iso-C17:1) | ATP + CoA + Fatty acid (Iso-C17:1) ⇌ H+ + AMP + PPi + Iso-C17:1 CoA | cytosol | 6.2.1.2, 6.2.1.3 | PVU70604.1 | -
fatty-acid--CoA ligase (Iso-C14:0) | ATP + CoA + fa1 → AMP + PPi + Iso-C14:0 CoA | cytosol | 6.2.1.2, 6.2.1.3 | PVU70604.1 | -
fatty-acid--CoA ligase (anteiso-C15:0) | ATP + CoA + fa4 → AMP + PPi + Anteiso-C15:0 CoA | cytosol | 6.2.1.2, 6.2.1.3 | PVU70604.1 | -
fatty-acid--CoA ligase (Iso-C15:0) | ATP + CoA + fa3 → AMP + PPi + Iso-C15:0 CoA | cytosol | 6.2.1.2, 6.2.1.3 | PVU70604.1 | -
fatty-acid--CoA ligase (Iso-C16:0) | ATP + CoA + fa6 → AMP + PPi + Iso-C16:0 CoA | cytosol | 6.2.1.2, 6.2.1.3 | PVU70604.1 | -
fatty-acid--CoA ligase (Iso-C17:0) | ATP + CoA + fa11 → AMP + PPi + Iso-C17:0 CoA | cytosol | 6.2.1.2, 6.2.1.3 | PVU70604.1 | -
acyl coa transferase (c18:1(c9)) | ATP + CoA + Oleate → H+ + AMP + PPi + cis-octadec-9-enoyl-coa | cytosol | 6.2.1.2, 6.2.1.3 | PVU70604.1 | -

Subsystem: palmitate biosynthesis II (type II fatty acid synthase)